One subsystem of GCA_013009555.1 (dienerlab/2026_strain_course), a genome-scale metabolic model of an organism or community that the file does not name: 72 reactions and 18 genes.

1. ATP:D-glucose 6-phosphotransferase, EC 2.7.1.1, 2.7.1.2
   D-Glucose + ATP -> H+ + ADP + D-glucose-6-phosphate  (cytosol)
   Genes: CP046176_1_3440
   KEGG R00299; MetaNetX MNXR100612

2. D-glucose-6-phosphate aldose-ketose-isomerase, EC 5.3.1.9
   D-glucose-6-phosphate <-> D-fructose-6-phosphate  (cytosol)
   Genes: CP046176_1_3127 or CP046176_1_4494 or CP046176_1_523
   KEGG R00771; MetaNetX MNXR106678

3. D-Fructose 6-phosphate:D-glyceraldehyde-3-phosphate glycolaldehyde transferase, EC 2.2.1.1
   D-fructose-6-phosphate + Glyceraldehyde3-phosphate <-> D-Xylulose5-phosphate + D-Erythrose4-phosphate  (cytosol)
   Genes: CP046176_1_996
   KEGG R01067; MetaNetX MNXR106812

4. D-Ribulose-5-phosphate 3-epimerase, EC 5.1.3.1
   D-Ribulose5-phosphate <-> D-Xylulose5-phosphate  (cytosol)
   Genes: CP046176_1_3285
   KEGG R01529; MetaNetX MNXR104083

5. Sedoheptulose-7-phosphate:D-glyceraldehyde-3-phosphate glycolaldehyde transferase, EC 2.2.1.1
   Glyceraldehyde3-phosphate + Sedoheptulose7-phosphate <-> ribose-5-phosphate + D-Xylulose5-phosphate  (cytosol)
   Genes: CP046176_1_996
   MetaNetX MNXR107105

6. D-ribose-5-phosphate aldose-ketose-isomerase, EC 5.3.1.6
   ribose-5-phosphate <-> D-Ribulose5-phosphate  (cytosol)
   MetaNetX MNXR106809

7. D-ribose-5-phosphate aldose-ketose-isomerase, EC 5.3.1.6
   alpha-D-Ribose 5-phosphate <-> D-Ribulose5-phosphate  (cytosol)

8. sedoheptulose-7-phosphate:D-glyceraldehyde-3-phosphate glycolaldehydetransferase, EC 2.2.1.1
   ribose-5-phosphate + Aminofructose 6-phosphate <-> Sedoheptulose7-phosphate + Iminoerythrose 4-phosphate  (cytosol)
   Genes: CP046176_1_996
   MetaNetX MNXR110376

9. D-Sedoheptulose-7-phosphate:thiamin diphosphate glycolaldehydetransferase, EC 2.2.1.1
   TPP + Sedoheptulose7-phosphate <-> ribose-5-phosphate + 2-(1,2-Dihydroxyethyl)-TPP  (cytosol)
   Genes: CP046176_1_996
   MetaNetX MNXR110600

10. D-xylulose-5-phosphate:thiamin diphosphate glycolaldehydetransferase, EC 2.2.1.1
   TPP + D-Xylulose5-phosphate <-> Glyceraldehyde3-phosphate + 2-(1,2-Dihydroxyethyl)-TPP  (cytosol)
   Genes: CP046176_1_996
   KEGG R06861; MetaNetX MNXR110598

11. D-Glyceraldehyde-3-phosphate:NAD+ oxidoreductase(phosphorylating), EC 1.2.1.12
   Phosphate + NAD + Glyceraldehyde3-phosphate <-> H+ + NADH + 1,3-Bisphospho-D-glycerate  (cytosol)
   Genes: CP046176_1_2550
   KEGG R01061; MetaNetX MNXR100040

12. ATP:3-phospho-D-glycerate 1-phosphotransferase, EC 2.7.2.3
   ATP + 3-Phosphoglycerate <-> ADP + 1,3-Bisphospho-D-glycerate  (cytosol)
   Genes: CP046176_1_863
   KEGG R01512; MetaNetX MNXR102538

13. 3-phospho-D-glycerate 1,2-phosphomutase, EC 5.4.2.11
   H+ + 1,3-Bisphospho-D-glycerate -> DPG  (cytosol)
   Genes: CP046176_1_1412 or CP046176_1_620
   KEGG R01662; MetaNetX MNXR107112

14. 2,3-bisphospho-D-glycerate 2-phosphohydrolase, EC 5.4.2.11
   H2O + DPG -> 2 H+ + Phosphate + 3-Phosphoglycerate  (cytosol)
   Genes: CP046176_1_1412 or CP046176_1_620

15. 2-Phospho-D-glycerate 2,3-phosphomutase, EC 5.4.2.12
   2-Phospho-D-glycerate <-> 3-Phosphoglycerate  (cytosol)
   Genes: CP046176_1_1412 or CP046176_1_195 or CP046176_1_620 or CP046176_1_789
   KEGG R01518; MetaNetX MNXR102547

16. Sedoheptulose-7-phosphate:D-glyceraldehyde-3-phosphate glycolaldehyde transferase, EC 2.2.1.1
   Glyceraldehyde3-phosphate + Sedoheptulose7-phosphate <-> D-Xylulose5-phosphate + alpha-D-Ribose 5-phosphate  (cytosol)
   Genes: CP046176_1_996

17. beta-D-Fructose 6-phosphate:D-glyceraldehyde-3-phosphate glycolaldehyde transferase, EC 2.2.1.1
   Glyceraldehyde3-phosphate + 6-O-phosphonato-beta-D-fructofuranose <-> D-Xylulose5-phosphate + D-Erythrose4-phosphate  (cytosol)
   Genes: CP046176_1_996

18. sedoheptulose-7-phosphate:D-glyceraldehyde-3-phosphate glycolaldehydetransferase, EC 2.2.1.1
   Aminofructose 6-phosphate + alpha-D-Ribose 5-phosphate <-> Sedoheptulose7-phosphate + Iminoerythrose 4-phosphate  (cytosol)
   Genes: CP046176_1_996

19. D-Sedoheptulose-7-phosphate:thiamin diphosphate glycolaldehydetransferase, EC 2.2.1.1
   TPP + Sedoheptulose7-phosphate <-> 2-(1,2-Dihydroxyethyl)-TPP + alpha-D-Ribose 5-phosphate  (cytosol)
   Genes: CP046176_1_996

20. beta-D-Glucose 6-phosphate ketol-isomerase, EC 5.3.1.9
   beta-D-Glucose 6-phosphate <-> D-fructose-6-phosphate  (cytosol)
   Genes: CP046176_1_3127 or CP046176_1_4494 or CP046176_1_523

21. alpha-D-Glucose 6-phosphate ketol-isomerase, EC 5.3.1.9
   D-glucose-6-phosphate <-> beta-D-Glucose 6-phosphate  (cytosol)
   Genes: CP046176_1_3127 or CP046176_1_4494 or CP046176_1_523

22. ATP:acetate phosphotransferase, EC 2.7.2.1
   ATP + Acetate <-> ADP + Acetylphosphate  (cytosol)
   Genes: CP046176_1_1664 or CP046176_1_3752
   KEGG R00315; MetaNetX MNXR95269

23. 2-phospho-D-glycerate hydro-lyase (phosphoenolpyruvate-forming), EC 4.2.1.11
   2-Phospho-D-glycerate <-> H2O + Phosphoenolpyruvate  (cytosol)
   Genes: CP046176_1_1470 or CP046176_1_4093
   KEGG R00658; MetaNetX MNXR97932

24. ATP:pyruvate 2-O-phosphotransferase, EC 2.7.1.40
   H+ + ADP + Phosphoenolpyruvate -> Pyruvate + ATP  (cytosol)
   Genes: CP046176_1_4136
   KEGG R00200; MetaNetX MNXR103371

25. (S)-Lactate:NAD+ oxidoreductase, EC 1.1.1.27
   NAD + L-Lactate <-> Pyruvate + H+ + NADH  (cytosol)
   Genes: CP046176_1_1714
   KEGG R00703; MetaNetX MNXR101040

26. GTP:pyruvate 2-O-phosphotransferase, EC 2.7.1.40
   H+ + Phosphoenolpyruvate + GDP -> Pyruvate + GTP  (cytosol)
   Genes: CP046176_1_4136
   KEGG R00430; MetaNetX MNXR100460

27. CTP:pyruvate 2-O-phosphotransferase, EC 2.7.1.40
   H+ + Phosphoenolpyruvate + CDP -> Pyruvate + CTP  (cytosol)
   Genes: CP046176_1_4136
   KEGG R00572; MetaNetX MNXR103373

28. UTP:pyruvate 2-O-phosphotransferase, EC 2.7.1.40
   H+ + UDP + Phosphoenolpyruvate -> Pyruvate + UTP  (cytosol)
   Genes: CP046176_1_4136
   KEGG R00659; MetaNetX MNXR103372

29. ITP:pyruvate 2-O-phosphotransferase, EC 2.7.1.40
   H+ + Phosphoenolpyruvate + IDP -> Pyruvate + ITP  (cytosol)
   Genes: CP046176_1_4136
   KEGG R00724; MetaNetX MNXR103374

30. ITP:D-glucose 6-phosphotransferase, EC 2.7.1.1, 2.7.1.2
   D-Glucose + ITP -> H+ + D-glucose-6-phosphate + IDP  (cytosol)
   Genes: CP046176_1_3440
   KEGG R00725; MetaNetX MNXR105324

31. ITP:D-fructose 6-phosphotransferase, EC 2.7.1.1, 2.7.1.2
   D-Fructose + ITP -> H+ + IDP + D-fructose-6-phosphate  (cytosol)
   Genes: CP046176_1_3440
   KEGG R00876; MetaNetX MNXR106729

32. ITP:D-mannose 6-phosphotransferase, EC 2.7.1.1, 2.7.1.2
   ITP + D-Mannose -> H+ + IDP + D-mannose-6-phosphate  (cytosol)
   Genes: CP046176_1_3440
   KEGG R01327; MetaNetX MNXR105328

33. ITP:D-glucosamine 6-phosphotransferase, EC 2.7.1.1, 2.7.1.2
   ITP + GLUM -> H+ + IDP + D-Glucosamine phosphate  (cytosol)
   Genes: CP046176_1_3440
   KEGG R01964; MetaNetX MNXR105330

34. ITP:D-hexose 6-phosphotransferase, EC 2.7.1.1, 2.7.1.2
   ITP + D-Hexose -> IDP + D-Hexose 6-phosphate  (cytosol)
   Genes: CP046176_1_3440
   KEGG R02849; MetaNetX MNXR107774

35. ITP:D-hexose 6-phosphotransferase, EC 2.7.1.1, 2.7.1.2
   ITP + Sorbitol -> H+ + IDP + Sorbitol 6-phosphate  (cytosol)
   Genes: CP046176_1_3440
   KEGG R02867; MetaNetX MNXR107788

36. ITP:D-glucose 6-phosphotransferase, EC 2.7.1.1, 2.7.1.2
   ITP + ALPHA-D-GLUCOSE -> H+ + IDP + 6-O-phosphonato-alpha-D-glucopyranose  (cytosol)
   Genes: CP046176_1_3440

37. alpha-D-Glucose 6-phosphate ketol-isomerase, EC 5.3.1.9
   6-O-phosphonato-alpha-D-glucopyranose <-> 6-O-phosphonato-beta-D-fructofuranose  (cytosol)
   Genes: CP046176_1_3127 or CP046176_1_4494 or CP046176_1_523

38. ITP:D-glucose 6-phosphotransferase, EC 2.7.1.1, 2.7.1.2
   beta-D-Glucose + ITP -> H+ + IDP + beta-D-Glucose 6-phosphate  (cytosol)
   Genes: CP046176_1_3440

39. ITP:D-fructose 6-phosphotransferase, EC 2.7.1.1, 2.7.1.2
   D-Fructose + ITP -> H+ + IDP + 6-O-phosphonato-beta-D-fructofuranose  (cytosol)
   Genes: CP046176_1_3440

40. ITP:D-mannose 6-phosphotransferase, EC 2.7.1.1, 2.7.1.2
   ITP + ALPHA-D-MANNOSE -> H+ + IDP + D-mannose-6-phosphate  (cytosol)
   Genes: CP046176_1_3440

41. ITP:D-mannose 6-phosphotransferase, EC 2.7.1.1, 2.7.1.2
   ITP + beta-D-Mannose -> H+ + IDP + D-mannose-6-phosphate  (cytosol)
   Genes: CP046176_1_3440

42. ITP:D-glucosamine 6-phosphotransferase, EC 2.7.1.1, 2.7.1.2
   ITP + beta-D-Glucosamine -> H+ + IDP + D-Glucosamine phosphate  (cytosol)
   Genes: CP046176_1_3440

43. dATP:pyruvate 2-O-phosphotransferase, EC 2.7.1.40
   H+ + Phosphoenolpyruvate + dADP -> Pyruvate + dATP  (cytosol)
   Genes: CP046176_1_4136
   KEGG R01138; MetaNetX MNXR97145

44. dATP:D-glucose 6-phosphotransferase, EC 2.7.1.1, 2.7.1.2
   D-Glucose + dATP -> H+ + D-glucose-6-phosphate + dADP  (cytosol)
   Genes: CP046176_1_3440
   KEGG R01139; MetaNetX MNXR105325

45. dATP:D-fructose 6-phosphotransferase, EC 2.7.1.1, 2.7.1.2
   D-Fructose + dATP -> H+ + D-fructose-6-phosphate + dADP  (cytosol)
   Genes: CP046176_1_3440
   KEGG R01140; MetaNetX MNXR106836

46. dATP:D-mannose 6-phosphotransferase, EC 2.7.1.1, 2.7.1.2
   dATP + D-Mannose -> H+ + D-mannose-6-phosphate + dADP  (cytosol)
   Genes: CP046176_1_3440
   KEGG R01330; MetaNetX MNXR105329

47. dATP:D-glucosamine 6-phosphotransferase, EC 2.7.1.1, 2.7.1.2
   dATP + GLUM -> H+ + D-Glucosamine phosphate + dADP  (cytosol)
   Genes: CP046176_1_3440
   KEGG R01965; MetaNetX MNXR105331

48. dATP:D-hexose 6-phosphotransferase, EC 2.7.1.1, 2.7.1.2
   dATP + D-Hexose -> dADP + D-Hexose 6-phosphate  (cytosol)
   Genes: CP046176_1_3440
   KEGG R02850; MetaNetX MNXR107775

49. dATP:D-hexose 6-phosphotransferase, EC 2.7.1.1, 2.7.1.2
   dATP + Sorbitol -> H+ + dADP + Sorbitol 6-phosphate  (cytosol)
   Genes: CP046176_1_3440
   KEGG R02868; MetaNetX MNXR107789

50. dATP:D-glucose 6-phosphotransferase, EC 2.7.1.1, 2.7.1.2
   dATP + ALPHA-D-GLUCOSE -> H+ + dADP + 6-O-phosphonato-alpha-D-glucopyranose  (cytosol)
   Genes: CP046176_1_3440

51. dATP:D-glucose 6-phosphotransferase, EC 2.7.1.1, 2.7.1.2
   beta-D-Glucose + dATP -> H+ + dADP + beta-D-Glucose 6-phosphate  (cytosol)
   Genes: CP046176_1_3440

52. dATP:D-fructose 6-phosphotransferase, EC 2.7.1.1, 2.7.1.2
   D-Fructose + dATP -> H+ + dADP + 6-O-phosphonato-beta-D-fructofuranose  (cytosol)
   Genes: CP046176_1_3440

53. dATP:D-mannose 6-phosphotransferase, EC 2.7.1.1, 2.7.1.2
   dATP + ALPHA-D-MANNOSE -> H+ + D-mannose-6-phosphate + dADP  (cytosol)
   Genes: CP046176_1_3440

54. dATP:D-mannose 6-phosphotransferase, EC 2.7.1.1, 2.7.1.2
   dATP + beta-D-Mannose -> H+ + D-mannose-6-phosphate + dADP  (cytosol)
   Genes: CP046176_1_3440

55. dATP:D-glucosamine 6-phosphotransferase, EC 2.7.1.1, 2.7.1.2
   dATP + beta-D-Glucosamine -> H+ + D-Glucosamine phosphate + dADP  (cytosol)
   Genes: CP046176_1_3440

56. dGTP:pyruvate 2-O-phosphotransferase, EC 2.7.1.40
   H+ + Phosphoenolpyruvate + dGDP -> Pyruvate + dGTP  (cytosol)
   Genes: CP046176_1_4136
   KEGG R01858; MetaNetX MNXR95613

57. NTP:pyruvate O2-phosphotransferase, EC 2.7.1.40
   H+ + Phosphoenolpyruvate + NDP -> Pyruvate + NTP  (cytosol)
   Genes: CP046176_1_4136
   KEGG R02320; MetaNetX MNXR107441

58. ATP:D-fructose 6-phosphotransferase, EC 2.7.1.1, 2.7.1.2
   ATP + D-Fructose -> H+ + ADP + D-fructose-6-phosphate  (cytosol)
   Genes: CP046176_1_3440
   KEGG R00760; MetaNetX MNXR106668

59. ATP:D-mannose 6-phosphotransferase, EC 2.7.1.1, 2.7.1.2
   ATP + D-Mannose -> H+ + ADP + D-mannose-6-phosphate  (cytosol)
   Genes: CP046176_1_3440
   KEGG R01326; MetaNetX MNXR95795

60. ATP:beta-D-glucose 6-phosphotransferase, EC 2.7.1.1, 2.7.1.2
   beta-D-Glucose + ATP -> H+ + ADP + beta-D-Glucose 6-phosphate  (cytosol)
   Genes: CP046176_1_3440
   KEGG R01600; MetaNetX MNXR107081

61. ATP:D-glucosamine 6-phosphotransferase, EC 2.7.1.1, 2.7.1.2
   ATP + GLUM -> H+ + ADP + D-Glucosamine phosphate  (cytosol)
   Genes: CP046176_1_3440
   KEGG R01961; MetaNetX MNXR100613

62. ATP:D-hexose 6-phosphotransferase, EC 2.7.1.1, 2.7.1.2
   ATP + D-Hexose -> ADP + D-Hexose 6-phosphate  (cytosol)
   Genes: CP046176_1_3440
   KEGG R02848; MetaNetX MNXR107773

63. ATP:D-hexose 6-phosphotransferase, EC 2.7.1.1, 2.7.1.2
   ATP + Sorbitol -> H+ + ADP + Sorbitol 6-phosphate  (cytosol)
   Genes: CP046176_1_3440
   KEGG R02865; MetaNetX MNXR107786

64. 3-Mercaptolactate:NAD+ oxidoreductase, EC 1.1.1.27
   NAD + 3-Mercaptolactate <-> H+ + NADH + Mercaptopyruvate  (cytosol)
   Genes: CP046176_1_1714
   KEGG R03104; MetaNetX MNXR107949

65. 3-Phospho-D-erythronate hydro-lyase, EC 4.2.1.11
   3-Phospho-D-erythronate <-> H2O + Phosphoenol-4-deoxy-3-tetrulosonate  (cytosol)
   Genes: CP046176_1_1470 or CP046176_1_4093
   KEGG R04206; MetaNetX MNXR108733

66. ATP:D-fructose 6-phosphotransferase, EC 2.7.1.1, 2.7.1.2
   ATP + D-Fructose -> H+ + ADP + 6-O-phosphonato-beta-D-fructofuranose  (cytosol)
   Genes: CP046176_1_3440

67. ATP:D-mannose 6-phosphotransferase, EC 2.7.1.1, 2.7.1.2
   ATP + ALPHA-D-MANNOSE -> H+ + ADP + D-mannose-6-phosphate  (cytosol)
   Genes: CP046176_1_3440

68. ATP:D-mannose 6-phosphotransferase, EC 2.7.1.1, 2.7.1.2
   ATP + beta-D-Mannose -> H+ + ADP + D-mannose-6-phosphate  (cytosol)
   Genes: CP046176_1_3440

69. ATP:alpha-D-glucose 6-phosphotransferase, EC 2.7.1.1, 2.7.1.2
   ATP + ALPHA-D-GLUCOSE -> H+ + ADP + 6-O-phosphonato-alpha-D-glucopyranose  (cytosol)
   Genes: CP046176_1_3440

70. ATP:D-glucosamine 6-phosphotransferase, EC 2.7.1.1, 2.7.1.2
   ATP + beta-D-Glucosamine -> H+ + ADP + D-Glucosamine phosphate  (cytosol)
   Genes: CP046176_1_3440

71. ATP:D-fructose 6-phosphotransferase, EC 2.7.1.1, 2.7.1.2
   ATP + FRUCTOSE -> H+ + ADP + 6-O-phosphonato-beta-D-fructofuranose  (cytosol)
   Genes: CP046176_1_3440

72. Ribulose Phosphate 3 Epimerase, EC 5.1.3.1
   L-ribulose-5-phosphate <-> L-Xylulose 5-phosphate  (cytosol)
   Genes: CP046176_1_3285

Subsystem: BIFIDOSHUNT2